A KEGG organism pathway
Organism: Streptococcus equi subsp. zooepidemicus MGCS10565 (Prokaryotes > Bacteria > Bacilli > Streptococcus)
Projected from a reference pathway through KEGG orthologs, so not all of it need apply to this organism.

[Interactions and regulation (reference wiring, genes placed by orthology)]
  dltD binds dltB.
  dltC binds D-Alanine.

[Genes]
  Sez_1960: serine protease do-like HtrA [K04771; EC 3.4.21.107]
  Sez_1466: peptidyl-prolyl cis-trans isomerase cyclophilin-type [K03767; EC 5.2.1.8]
  dltA (Sez_1271): D-alanine--poly(phosphoribitol) ligase subunit 1 DltA [K03367; EC 6.1.1.13]
  dltB (Sez_1270): D-alanyl transfer protein DltB [K03739]
  dltC (Sez_1269): D-alanine--poly(phosphoribitol) ligase subunit 2 DltC [K14188; EC 6.1.1.13]
  dltD (Sez_1268): poly(glycerophosphate chain) D-alanine transfer protein DltD [K03740]

Name of this pathway: Cationic antimicrobial peptide (CAMP) resistance - Streptococcus equi subsp. zooepidemicus MGCS10565
KEGG pathway sez01503
Class: Human Diseases > Drug resistance: antimicrobial
